Lactobacillus rhamnosus strain Lrh22 (Tjmoutinho/Lactobacillus): Phenylalanine, tyrosine and tryptophan biosynthesis
Organism: Lacticaseibacillus rhamnosus
6 reactions and 7 genes.
The model file names no subsystems; reactions are grouped by the subsystem or pathway that their identifiers have in BiGG, VMH, KEGG or MetaCyc, so a group may be only a fragment of its pathway.

1. L-arogenate:2-oxoglutarate aminotransferase (rxn01270_c), EC 2.6.1.57, 2.6.1.78
   Oxaloacetate + Pretyrosine ⇌ L-Aspartate + Prephenate  (cytosol)
   Genes: 47715_._144_._peg_._2955 or 47715_._144_._peg_._904

2. N-(5-Phospho-D-ribosyl)anthranilate:pyrophosphate phosphoribosyl-transferase (rxn00791_c), EC 2.4.2.18
   Anthranilate + PRPP → PPi + H+ + N-5-phosphoribosyl-anthranilate  (cytosol)
   Genes: 47715_._144_._peg_._191

3. N-(5-Phospho-beta-D-ribosyl)anthranilate ketol-isomerase (rxn02508_c), EC 5.3.1.24
   N-5-phosphoribosyl-anthranilate ⇌ 1-(2-carboxyphenylamino)-1-deoxyribulose 5-phosphate  (cytosol)
   Genes: 47715_._144_._peg_._193

4. 1-(2-Carboxyphenylamino)-1-deoxy-D-ribulose-5-phosphate carboxy-lyase(cyclizing) (rxn02507_c), EC 4.1.1.48
   H+ + 1-(2-carboxyphenylamino)-1-deoxyribulose 5-phosphate → H2O + CO2 + Indoleglycerol phosphate  (cytosol)
   Genes: 47715_._144_._peg_._192

5. (1S,2R)-1-C-(indol-3-yl)glycerol 3-phosphate D-glyceraldehyde-3-phosphate-lyase (rxn01682_c), EC 4.1.2.8, 4.2.1.20
   Indoleglycerol phosphate ⇌ Glyceraldehyde3-phosphate + indol  (cytosol)
   Genes: 47715_._144_._peg_._194 and 47715_._144_._peg_._195

6. L-serine hydro-lyase (adding indole; L-tryptophan-forming) (rxn00474_c), EC 4.2.1.122, 4.2.1.20
   L-Serine + indol → H2O + L-Tryptophan  (cytosol)
   Genes: 47715_._144_._peg_._194 and 47715_._144_._peg_._195